One subsystem of Th2_SpecificModel_matlab (HelikarLab/COMO), a genome-scale metabolic model of Homo sapiens: 5 reactions and 2 genes.

1. Cysteinesulfinic acid oxidase, EC 4.1.1.15
   2 3-Sulfino-L-Alanine + 2 H+ + Oxygen => 2 L-Cysteic Acid  (cytoplasm)
   Note: as described in Bender (Nutritional biochmeistry of the vitamins, 2nd edition)  MM

2. r0539, EC 1.13.11.19
   Cysteamine + Oxygen => H+ + Hypotaurine  (cytoplasm)
   Genes: ADO

3. Hypotaurine oxidase
   2 Hypotaurine + Oxygen => 2 Taurine  (cytoplasm)
   Evidence: PMID 15189131
   Note: SAB mechanism follows uncertain information in PMID 15189131

4. Hypotaurine:NAD+ oxidoreductase Taurine and hypotaurine metabolism EC:1.8.1.3
   H2O + Hypotaurine + NAD+ <=> H+ + NADH + Taurine  (cytoplasm)

5. Taurine transport (sodium symport) (cytosol to peroxisome)
   Sodium [cytoplasm] + Taurine [cytoplasm] <=> Sodium [peroxisome] + Taurine [peroxisome]
   Genes: SLC6A6

Subsystem: Taurine and hypotaurine metabolism